357544.13 (emmamglass/PATHGENN): Thiamine metabolism
Organism: Helicobacter pylori HPAG1
10 reactions and 10 genes.
The model file names no subsystems; reactions are grouped by the subsystem or pathway that their identifiers have in BiGG, VMH, KEGG or MetaCyc, so a group may be only a fragment of its pathway.
Gene identifiers with a prefix, such as hpa:HPAG1_0830, appear to be sequence matches in KEGG and can belong to other species.

1. Hydroxyethylthiazole Kinase, EC 2.7.1.50
   4-Methyl-5--2-hydroxyethyl-thiazole + ATP ⇌ 4-Methyl-5--2-phosphoethyl-thiazole + ADP + H+  (cytosol)
   Genes: hpa:HPAG1_0830

2. Tmp-Ppase, EC 2.5.1.3
   4-Amino-2-methyl-5-diphosphomethylpyrimidine + H+ + 4-Methyl-5--2-phosphoethyl-thiazole ⇌ PPi + Thiamine phosphate  (cytosol)
   Genes: hpa:HPAG1_0828

3. Rxnqt-4191.D, EC 3.1.3.-, 3.1.3.100, 3.1.3.2
   Thiamine phosphate + H2O → Thiamin + Phosphate + H+  (cytosol)
   Genes: far:ABE41_002295 or psuu:Psuf_007680

4. Thiamine Pyrophosphokinase, EC 2.7.6.2
   ATP + Thiamin ⇌ AMP + TPP + H+  (cytosol)
   Genes: hpy:HP1291 or hpa:HPAG1_1222

5. Thiamin Diphosphate Phosphohydrolase, EC 3.6.1.15
   H2O + TPP ⇌ Phosphate + H+ + Thiamine phosphate  (cytosol)
   Genes: far:ABE41_002295 or psuu:Psuf_007680

6. ATP:thiamin-phosphate phosphotransferase, EC 2.7.4.16
   ATP + Thiamine phosphate → ADP + TPP  (cytosol)
   Genes: vpr:Vpar_1042

7. Hydroxymethylpyrimidine Kinase (Phosphorylating), EC 2.7.1.49
   Toxopyrimidine + ATP ⇌ ADP + H+ + 4-Amino-5-phosphomethyl-2-methylpyrimidine  (cytosol)
   Genes: hpa:HPAG1_0829

8. Hydroxymethylpyrimidine Phosphokinase, EC 2.7.4.7
   4-Amino-5-phosphomethyl-2-methylpyrimidine + ATP ⇌ ADP + 4-Amino-2-methyl-5-diphosphomethylpyrimidine  (cytosol)
   Genes: hpa:HPAG1_0829

9. Thiamin Hydrolase, EC 3.5.99.2
   Toxopyrimidine + 4-Methyl-5--2-hydroxyethyl-thiazole → H2O + Thiamin  (cytosol)
   Genes: hpa:HPAG1_1226

10. 1-Deoxy-D-Xylulose-5-Phosphate Synthase, EC 2.2.1.7
   Pyruvate + H+ + Glyceraldehyde3-phosphate → CO2 + 1-deoxy-D-xylulose5-phosphate  (cytosol)
   Genes: hpa:HPAG1_0349